One subsystem of EC_HMR_wBiomass (SysBioChalmers/EnzymeConstrained_humanModels), a genome-scale metabolic model of Homo sapiens: 2174 reactions and 247 genes (part 3 of 10).
The model file names no subsystems; reactions are grouped by the subsystem or pathway that their identifiers have in BiGG, VMH, KEGG or MetaCyc, so a group may be only a fragment of its pathway.

reaction | equation | compartment | EC | gene rule | PMID
HMR_6153 | HCO3- [cytosol] + leukotriene B4 [extracellular] + S-glutathionyl-ethacrynic acid [cytosol] → HCO3- [extracellular] + leukotriene B4 [cytosol] + S-glutathionyl-ethacrynic acid [extracellular] | several | - | SLCO1B1 | -
(reversible) | HCO3- [extracellular] + prostaglandin B2 [cytosol] + S-glutathionyl-ethacrynic acid [extracellular] → HCO3- [cytosol] + prostaglandin B2 [extracellular] + S-glutathionyl-ethacrynic acid [cytosol] | several | - | SLCO1B1 | -
HMR_6155 | HCO3- [cytosol] + leukotriene E4 [extracellular] + S-glutathionyl-2-4-dinitrobenzene [cytosol] → HCO3- [extracellular] + leukotriene E4 [cytosol] + S-glutathionyl-2-4-dinitrobenzene [extracellular] | several | - | SLCO1B1 | -
(reversible) | HCO3- [extracellular] + prostaglandin C1 [cytosol] + S-glutathionyl-2-4-dinitrobenzene [extracellular] → HCO3- [cytosol] + prostaglandin C1 [extracellular] + S-glutathionyl-2-4-dinitrobenzene [cytosol] | several | - | SLCO1B1 | -
HMR_6156 | HCO3- [cytosol] + leukotriene E4 [extracellular] + S-glutathionyl-ethacrynic acid [cytosol] → HCO3- [extracellular] + leukotriene E4 [cytosol] + S-glutathionyl-ethacrynic acid [extracellular] | several | - | SLCO1B1 | -
(reversible) | HCO3- [extracellular] + prostaglandin C1 [cytosol] + S-glutathionyl-ethacrynic acid [extracellular] → HCO3- [cytosol] + prostaglandin C1 [extracellular] + S-glutathionyl-ethacrynic acid [cytosol] | several | - | SLCO1B1 | -
HMR_6158 | HCO3- [cytosol] + leukotriene F4 [extracellular] + S-glutathionyl-2-4-dinitrobenzene [cytosol] → HCO3- [extracellular] + leukotriene F4 [cytosol] + S-glutathionyl-2-4-dinitrobenzene [extracellular] | several | - | SLCO1B1 | -
(reversible) | HCO3- [extracellular] + prostaglandin C2 [cytosol] + S-glutathionyl-2-4-dinitrobenzene [extracellular] → HCO3- [cytosol] + prostaglandin C2 [extracellular] + S-glutathionyl-2-4-dinitrobenzene [cytosol] | several | - | SLCO1B1 | -
HMR_6159 | HCO3- [cytosol] + leukotriene F4 [extracellular] + S-glutathionyl-ethacrynic acid [cytosol] → HCO3- [extracellular] + leukotriene F4 [cytosol] + S-glutathionyl-ethacrynic acid [extracellular] | several | - | SLCO1B1 | -
(reversible) | HCO3- [extracellular] + prostaglandin C2 [cytosol] + S-glutathionyl-ethacrynic acid [extracellular] → HCO3- [cytosol] + prostaglandin C2 [extracellular] + S-glutathionyl-ethacrynic acid [cytosol] | several | - | SLCO1B1 | -
HMR_6164 | HCO3- [cytosol] + prostaglandin A1 [extracellular] + S-glutathionyl-2-4-dinitrobenzene [cytosol] → HCO3- [extracellular] + prostaglandin A1 [cytosol] + S-glutathionyl-2-4-dinitrobenzene [extracellular] | several | - | SLCO1B1 | -
(reversible) | HCO3- [extracellular] + prostaglandin D1 [cytosol] + S-glutathionyl-2-4-dinitrobenzene [extracellular] → HCO3- [cytosol] + prostaglandin D1 [extracellular] + S-glutathionyl-2-4-dinitrobenzene [cytosol] | several | - | SLCO1B1 | -
HMR_6165 | HCO3- [cytosol] + prostaglandin A1 [extracellular] + S-glutathionyl-ethacrynic acid [cytosol] → HCO3- [extracellular] + prostaglandin A1 [cytosol] + S-glutathionyl-ethacrynic acid [extracellular] | several | - | SLCO1B1 | -
(reversible) | HCO3- [extracellular] + prostaglandin D1 [cytosol] + S-glutathionyl-ethacrynic acid [extracellular] → HCO3- [cytosol] + prostaglandin D1 [extracellular] + S-glutathionyl-ethacrynic acid [cytosol] | several | - | SLCO1B1 | -
HMR_6167 | HCO3- [cytosol] + prostaglandin A2 [extracellular] + S-glutathionyl-2-4-dinitrobenzene [cytosol] → HCO3- [extracellular] + prostaglandin A2 [cytosol] + S-glutathionyl-2-4-dinitrobenzene [extracellular] | several | - | SLCO1B1 | -
(reversible) | HCO3- [extracellular] + prostaglandin D2 [cytosol] + S-glutathionyl-2-4-dinitrobenzene [extracellular] → HCO3- [cytosol] + prostaglandin D2 [extracellular] + S-glutathionyl-2-4-dinitrobenzene [cytosol] | several | - | SLCO1B1 | -
HMR_6168 | HCO3- [cytosol] + prostaglandin A2 [extracellular] + S-glutathionyl-ethacrynic acid [cytosol] → HCO3- [extracellular] + prostaglandin A2 [cytosol] + S-glutathionyl-ethacrynic acid [extracellular] | several | - | SLCO1B1 | -
(reversible) | HCO3- [extracellular] + prostaglandin D2 [cytosol] + S-glutathionyl-ethacrynic acid [extracellular] → HCO3- [cytosol] + prostaglandin D2 [extracellular] + S-glutathionyl-ethacrynic acid [cytosol] | several | - | SLCO1B1 | -
HMR_6170 | HCO3- [cytosol] + prostaglandin B1 [extracellular] + S-glutathionyl-2-4-dinitrobenzene [cytosol] → HCO3- [extracellular] + prostaglandin B1 [cytosol] + S-glutathionyl-2-4-dinitrobenzene [extracellular] | several | - | SLCO1B1 | -
(reversible) | HCO3- [extracellular] + prostaglandin D3 [cytosol] + S-glutathionyl-2-4-dinitrobenzene [extracellular] → HCO3- [cytosol] + prostaglandin D3 [extracellular] + S-glutathionyl-2-4-dinitrobenzene [cytosol] | several | - | SLCO1B1 | -
HMR_6171 | HCO3- [cytosol] + prostaglandin B1 [extracellular] + S-glutathionyl-ethacrynic acid [cytosol] → HCO3- [extracellular] + prostaglandin B1 [cytosol] + S-glutathionyl-ethacrynic acid [extracellular] | several | - | SLCO1B1 | -
(reversible) | HCO3- [extracellular] + prostaglandin D3 [cytosol] + S-glutathionyl-ethacrynic acid [extracellular] → HCO3- [cytosol] + prostaglandin D3 [extracellular] + S-glutathionyl-ethacrynic acid [cytosol] | several | - | SLCO1B1 | -
HMR_6173 | HCO3- [cytosol] + prostaglandin B2 [extracellular] + S-glutathionyl-2-4-dinitrobenzene [cytosol] → HCO3- [extracellular] + prostaglandin B2 [cytosol] + S-glutathionyl-2-4-dinitrobenzene [extracellular] | several | - | SLCO1B1 | -
(reversible) | HCO3- [extracellular] + prostaglandin E1 [cytosol] + S-glutathionyl-2-4-dinitrobenzene [extracellular] → HCO3- [cytosol] + prostaglandin E1 [extracellular] + S-glutathionyl-2-4-dinitrobenzene [cytosol] | several | - | SLCO1B1 | -
HMR_6174 | HCO3- [cytosol] + prostaglandin B2 [extracellular] + S-glutathionyl-ethacrynic acid [cytosol] → HCO3- [extracellular] + prostaglandin B2 [cytosol] + S-glutathionyl-ethacrynic acid [extracellular] | several | - | SLCO1B1 | -
(reversible) | HCO3- [extracellular] + prostaglandin E1 [cytosol] + S-glutathionyl-ethacrynic acid [extracellular] → HCO3- [cytosol] + prostaglandin E1 [extracellular] + S-glutathionyl-ethacrynic acid [cytosol] | several | - | SLCO1B1 | -
HMR_6176 | HCO3- [cytosol] + prostaglandin C1 [extracellular] + S-glutathionyl-2-4-dinitrobenzene [cytosol] → HCO3- [extracellular] + prostaglandin C1 [cytosol] + S-glutathionyl-2-4-dinitrobenzene [extracellular] | several | - | SLCO1B1 | -
(reversible) | HCO3- [extracellular] + prostaglandin E3 [cytosol] + S-glutathionyl-2-4-dinitrobenzene [extracellular] → HCO3- [cytosol] + prostaglandin E3 [extracellular] + S-glutathionyl-2-4-dinitrobenzene [cytosol] | several | - | SLCO1B1 | -
HMR_6177 | HCO3- [cytosol] + prostaglandin C1 [extracellular] + S-glutathionyl-ethacrynic acid [cytosol] → HCO3- [extracellular] + prostaglandin C1 [cytosol] + S-glutathionyl-ethacrynic acid [extracellular] | several | - | SLCO1B1 | -
(reversible) | HCO3- [extracellular] + prostaglandin E3 [cytosol] + S-glutathionyl-ethacrynic acid [extracellular] → HCO3- [cytosol] + prostaglandin E3 [extracellular] + S-glutathionyl-ethacrynic acid [cytosol] | several | - | SLCO1B1 | -
HMR_6179 | HCO3- [cytosol] + prostaglandin C2 [extracellular] + S-glutathionyl-2-4-dinitrobenzene [cytosol] → HCO3- [extracellular] + prostaglandin C2 [cytosol] + S-glutathionyl-2-4-dinitrobenzene [extracellular] | several | - | SLCO1B1 | -
(reversible) | HCO3- [extracellular] + prostaglandin F1alpha [cytosol] + S-glutathionyl-2-4-dinitrobenzene [extracellular] → HCO3- [cytosol] + prostaglandin F1alpha [extracellular] + S-glutathionyl-2-4-dinitrobenzene [cytosol] | several | - | SLCO1B1 | -
HMR_6180 | HCO3- [cytosol] + prostaglandin C2 [extracellular] + S-glutathionyl-ethacrynic acid [cytosol] → HCO3- [extracellular] + prostaglandin C2 [cytosol] + S-glutathionyl-ethacrynic acid [extracellular] | several | - | SLCO1B1 | -
(reversible) | HCO3- [extracellular] + prostaglandin F1alpha [cytosol] + S-glutathionyl-ethacrynic acid [extracellular] → HCO3- [cytosol] + prostaglandin F1alpha [extracellular] + S-glutathionyl-ethacrynic acid [cytosol] | several | - | SLCO1B1 | -
HMR_6182 | HCO3- [cytosol] + prostaglandin D1 [extracellular] + S-glutathionyl-2-4-dinitrobenzene [cytosol] → HCO3- [extracellular] + prostaglandin D1 [cytosol] + S-glutathionyl-2-4-dinitrobenzene [extracellular] | several | - | SLCO1B1 | -
(reversible) | HCO3- [extracellular] + prostaglandin F2alpha [cytosol] + S-glutathionyl-2-4-dinitrobenzene [extracellular] → HCO3- [cytosol] + prostaglandin F2alpha [extracellular] + S-glutathionyl-2-4-dinitrobenzene [cytosol] | several | - | SLCO1B1 | -
HMR_6183 | HCO3- [cytosol] + prostaglandin D1 [extracellular] + S-glutathionyl-ethacrynic acid [cytosol] → HCO3- [extracellular] + prostaglandin D1 [cytosol] + S-glutathionyl-ethacrynic acid [extracellular] | several | - | SLCO1B1 | -
(reversible) | HCO3- [extracellular] + prostaglandin F2alpha [cytosol] + S-glutathionyl-ethacrynic acid [extracellular] → HCO3- [cytosol] + prostaglandin F2alpha [extracellular] + S-glutathionyl-ethacrynic acid [cytosol] | several | - | SLCO1B1 | -
HMR_6185 | HCO3- [cytosol] + prostaglandin D2 [extracellular] + S-glutathionyl-2-4-dinitrobenzene [cytosol] → HCO3- [extracellular] + prostaglandin D2 [cytosol] + S-glutathionyl-2-4-dinitrobenzene [extracellular] | several | - | SLCO1B1 | -
(reversible) | HCO3- [extracellular] + prostaglandin F2beta [cytosol] + S-glutathionyl-2-4-dinitrobenzene [extracellular] → HCO3- [cytosol] + prostaglandin F2beta [extracellular] + S-glutathionyl-2-4-dinitrobenzene [cytosol] | several | - | SLCO1B1 | -
HMR_6186 | HCO3- [cytosol] + prostaglandin D2 [extracellular] + S-glutathionyl-ethacrynic acid [cytosol] → HCO3- [extracellular] + prostaglandin D2 [cytosol] + S-glutathionyl-ethacrynic acid [extracellular] | several | - | SLCO1B1 | -
(reversible) | HCO3- [extracellular] + prostaglandin F2beta [cytosol] + S-glutathionyl-ethacrynic acid [extracellular] → HCO3- [cytosol] + prostaglandin F2beta [extracellular] + S-glutathionyl-ethacrynic acid [cytosol] | several | - | SLCO1B1 | -
HMR_6188 | HCO3- [cytosol] + prostaglandin D3 [extracellular] + S-glutathionyl-2-4-dinitrobenzene [cytosol] → HCO3- [extracellular] + prostaglandin D3 [cytosol] + S-glutathionyl-2-4-dinitrobenzene [extracellular] | several | - | SLCO1B1 | -
(reversible) | HCO3- [extracellular] + prostaglandin G2 [cytosol] + S-glutathionyl-2-4-dinitrobenzene [extracellular] → HCO3- [cytosol] + prostaglandin G2 [extracellular] + S-glutathionyl-2-4-dinitrobenzene [cytosol] | several | - | SLCO1B1 | -
HMR_6189 | HCO3- [cytosol] + prostaglandin D3 [extracellular] + S-glutathionyl-ethacrynic acid [cytosol] → HCO3- [extracellular] + prostaglandin D3 [cytosol] + S-glutathionyl-ethacrynic acid [extracellular] | several | - | SLCO1B1 | -
(reversible) | HCO3- [extracellular] + prostaglandin G2 [cytosol] + S-glutathionyl-ethacrynic acid [extracellular] → HCO3- [cytosol] + prostaglandin G2 [extracellular] + S-glutathionyl-ethacrynic acid [cytosol] | several | - | SLCO1B1 | -
HMR_6191 | HCO3- [cytosol] + prostaglandin E1 [extracellular] + S-glutathionyl-2-4-dinitrobenzene [cytosol] → HCO3- [extracellular] + prostaglandin E1 [cytosol] + S-glutathionyl-2-4-dinitrobenzene [extracellular] | several | - | SLCO1B1 | -
(reversible) | HCO3- [extracellular] + prostaglandin H2 [cytosol] + S-glutathionyl-2-4-dinitrobenzene [extracellular] → HCO3- [cytosol] + prostaglandin H2 [extracellular] + S-glutathionyl-2-4-dinitrobenzene [cytosol] | several | - | SLCO1B1 | -
HMR_6192 | HCO3- [cytosol] + prostaglandin E1 [extracellular] + S-glutathionyl-ethacrynic acid [cytosol] → HCO3- [extracellular] + prostaglandin E1 [cytosol] + S-glutathionyl-ethacrynic acid [extracellular] | several | - | SLCO1B1 | -
(reversible) | HCO3- [extracellular] + prostaglandin H2 [cytosol] + S-glutathionyl-ethacrynic acid [extracellular] → HCO3- [cytosol] + prostaglandin H2 [extracellular] + S-glutathionyl-ethacrynic acid [cytosol] | several | - | SLCO1B1 | -
HMR_6194 | HCO3- [cytosol] + prostaglandin E3 [extracellular] + S-glutathionyl-2-4-dinitrobenzene [cytosol] → HCO3- [extracellular] + prostaglandin E3 [cytosol] + S-glutathionyl-2-4-dinitrobenzene [extracellular] | several | - | SLCO1B1 | -
(reversible) | HCO3- [extracellular] + prostaglandin I2 [cytosol] + S-glutathionyl-2-4-dinitrobenzene [extracellular] → HCO3- [cytosol] + prostaglandin I2 [extracellular] + S-glutathionyl-2-4-dinitrobenzene [cytosol] | several | - | SLCO1B1 | -
HMR_6195 | HCO3- [cytosol] + prostaglandin E3 [extracellular] + S-glutathionyl-ethacrynic acid [cytosol] → HCO3- [extracellular] + prostaglandin E3 [cytosol] + S-glutathionyl-ethacrynic acid [extracellular] | several | - | SLCO1B1 | -
(reversible) | HCO3- [extracellular] + prostaglandin I2 [cytosol] + S-glutathionyl-ethacrynic acid [extracellular] → HCO3- [cytosol] + prostaglandin I2 [extracellular] + S-glutathionyl-ethacrynic acid [cytosol] | several | - | SLCO1B1 | -
HMR_6197 | HCO3- [cytosol] + prostaglandin F1alpha [extracellular] + S-glutathionyl-2-4-dinitrobenzene [cytosol] → HCO3- [extracellular] + prostaglandin F1alpha [cytosol] + S-glutathionyl-2-4-dinitrobenzene [extracellular] | several | - | SLCO1B1 | -
(reversible) | GSH [extracellular] + HCO3- [extracellular] + noradrenaline [cytosol] → GSH [cytosol] + HCO3- [cytosol] + noradrenaline [extracellular] | several | - | SLCO1A2 | -
HMR_6214 | GSH [cytosol] + HCO3- [cytosol] + noradrenaline [extracellular] → GSH [extracellular] + HCO3- [extracellular] + noradrenaline [cytosol] | several | - | SLCO1A2 | -
(reversible) | GSH [extracellular] + HCO3- [extracellular] + serotonin [cytosol] → GSH [cytosol] + HCO3- [cytosol] + serotonin [extracellular] | several | - | SLCO1A2 | -
HMR_6215 | GSH [cytosol] + HCO3- [cytosol] + serotonin [extracellular] → GSH [extracellular] + HCO3- [extracellular] + serotonin [cytosol] | several | - | SLCO1A2 | -
(reversible) | acetylcholine [cytosol] + GSH [extracellular] + HCO3- [extracellular] → acetylcholine [extracellular] + GSH [cytosol] + HCO3- [cytosol] | several | - | SLCO1A2 | -
HMR_6219 | GSH [cytosol] + HCO3- [cytosol] + LTD4 [extracellular] → GSH [extracellular] + HCO3- [extracellular] + LTD4 [cytosol] | several | - | SLCO2A1 | -
(reversible) | GSH [extracellular] + HCO3- [extracellular] + LTD4 [cytosol] → GSH [cytosol] + HCO3- [cytosol] + LTD4 [extracellular] | several | - | SLCO2A1 | -
HMR_6221 | GSH [cytosol] + HCO3- [cytosol] + leukotriene A4 [extracellular] → GSH [extracellular] + HCO3- [extracellular] + leukotriene A4 [cytosol] | several | - | SLCO2A1 | -
(reversible) | GSH [extracellular] + HCO3- [extracellular] + leukotriene A4 [cytosol] → GSH [cytosol] + HCO3- [cytosol] + leukotriene A4 [extracellular] | several | - | SLCO2A1 | -
HMR_6222 | GSH [cytosol] + HCO3- [cytosol] + leukotriene B4 [extracellular] → GSH [extracellular] + HCO3- [extracellular] + leukotriene B4 [cytosol] | several | - | SLCO2A1 | -
(reversible) | GSH [extracellular] + HCO3- [extracellular] + leukotriene B4 [cytosol] → GSH [cytosol] + HCO3- [cytosol] + leukotriene B4 [extracellular] | several | - | SLCO2A1 | -
HMR_6223 | GSH [cytosol] + HCO3- [cytosol] + leukotriene F4 [extracellular] → GSH [extracellular] + HCO3- [extracellular] + leukotriene F4 [cytosol] | several | - | SLCO2A1 | -
(reversible) | GSH [extracellular] + HCO3- [extracellular] + leukotriene F4 [cytosol] → GSH [cytosol] + HCO3- [cytosol] + leukotriene F4 [extracellular] | several | - | SLCO2A1 | -
HMR_6224 | GSH [cytosol] + HCO3- [cytosol] + prostaglandin A1 [extracellular] → GSH [extracellular] + HCO3- [extracellular] + prostaglandin A1 [cytosol] | several | - | SLCO2A1 | -
(reversible) | GSH [extracellular] + HCO3- [extracellular] + prostaglandin A1 [cytosol] → GSH [cytosol] + HCO3- [cytosol] + prostaglandin A1 [extracellular] | several | - | SLCO2A1 | -
HMR_6225 | GSH [cytosol] + HCO3- [cytosol] + prostaglandin A2 [extracellular] → GSH [extracellular] + HCO3- [extracellular] + prostaglandin A2 [cytosol] | several | - | SLCO2A1 | -
(reversible) | GSH [extracellular] + HCO3- [extracellular] + prostaglandin A2 [cytosol] → GSH [cytosol] + HCO3- [cytosol] + prostaglandin A2 [extracellular] | several | - | SLCO2A1 | -
HMR_6226 | GSH [cytosol] + HCO3- [cytosol] + prostaglandin B1 [extracellular] → GSH [extracellular] + HCO3- [extracellular] + prostaglandin B1 [cytosol] | several | - | SLCO2A1 | -
(reversible) | GSH [extracellular] + HCO3- [extracellular] + prostaglandin B1 [cytosol] → GSH [cytosol] + HCO3- [cytosol] + prostaglandin B1 [extracellular] | several | - | SLCO2A1 | -
HMR_6227 | GSH [cytosol] + HCO3- [cytosol] + prostaglandin B2 [extracellular] → GSH [extracellular] + HCO3- [extracellular] + prostaglandin B2 [cytosol] | several | - | SLCO2A1 | -
(reversible) | GSH [extracellular] + HCO3- [extracellular] + prostaglandin B2 [cytosol] → GSH [cytosol] + HCO3- [cytosol] + prostaglandin B2 [extracellular] | several | - | SLCO2A1 | -
HMR_6228 | GSH [cytosol] + HCO3- [cytosol] + prostaglandin C1 [extracellular] → GSH [extracellular] + HCO3- [extracellular] + prostaglandin C1 [cytosol] | several | - | SLCO2A1 | -
(reversible) | GSH [extracellular] + HCO3- [extracellular] + prostaglandin C1 [cytosol] → GSH [cytosol] + HCO3- [cytosol] + prostaglandin C1 [extracellular] | several | - | SLCO2A1 | -
HMR_6229 | GSH [cytosol] + HCO3- [cytosol] + prostaglandin C2 [extracellular] → GSH [extracellular] + HCO3- [extracellular] + prostaglandin C2 [cytosol] | several | - | SLCO2A1 | -
(reversible) | GSH [extracellular] + HCO3- [extracellular] + prostaglandin C2 [cytosol] → GSH [cytosol] + HCO3- [cytosol] + prostaglandin C2 [extracellular] | several | - | SLCO2A1 | -
HMR_6230 | GSH [cytosol] + HCO3- [cytosol] + prostaglandin D1 [extracellular] → GSH [extracellular] + HCO3- [extracellular] + prostaglandin D1 [cytosol] | several | - | SLCO2A1 | -
(reversible) | GSH [extracellular] + HCO3- [extracellular] + prostaglandin D1 [cytosol] → GSH [cytosol] + HCO3- [cytosol] + prostaglandin D1 [extracellular] | several | - | SLCO2A1 | -
HMR_6231 | GSH [cytosol] + HCO3- [cytosol] + prostaglandin D2 [extracellular] → GSH [extracellular] + HCO3- [extracellular] + prostaglandin D2 [cytosol] | several | - | SLCO2A1 | -
(reversible) | GSH [extracellular] + HCO3- [extracellular] + prostaglandin D2 [cytosol] → GSH [cytosol] + HCO3- [cytosol] + prostaglandin D2 [extracellular] | several | - | SLCO2A1 | -
HMR_6232 | GSH [cytosol] + HCO3- [cytosol] + prostaglandin D3 [extracellular] → GSH [extracellular] + HCO3- [extracellular] + prostaglandin D3 [cytosol] | several | - | SLCO2A1 | -
(reversible) | GSH [extracellular] + HCO3- [extracellular] + prostaglandin D3 [cytosol] → GSH [cytosol] + HCO3- [cytosol] + prostaglandin D3 [extracellular] | several | - | SLCO2A1 | -
HMR_6233 | GSH [cytosol] + HCO3- [cytosol] + prostaglandin E1 [extracellular] → GSH [extracellular] + HCO3- [extracellular] + prostaglandin E1 [cytosol] | several | - | SLCO2A1 | -
(reversible) | GSH [extracellular] + HCO3- [extracellular] + prostaglandin E1 [cytosol] → GSH [cytosol] + HCO3- [cytosol] + prostaglandin E1 [extracellular] | several | - | SLCO2A1 | -
HMR_6234 | GSH [cytosol] + HCO3- [cytosol] + prostaglandin E3 [extracellular] → GSH [extracellular] + HCO3- [extracellular] + prostaglandin E3 [cytosol] | several | - | SLCO2A1 | -
(reversible) | GSH [extracellular] + HCO3- [extracellular] + prostaglandin E3 [cytosol] → GSH [cytosol] + HCO3- [cytosol] + prostaglandin E3 [extracellular] | several | - | SLCO2A1 | -
HMR_6235 | GSH [cytosol] + HCO3- [cytosol] + prostaglandin F1alpha [extracellular] → GSH [extracellular] + HCO3- [extracellular] + prostaglandin F1alpha [cytosol] | several | - | SLCO2A1 | -
(reversible) | GSH [extracellular] + HCO3- [extracellular] + prostaglandin F1alpha [cytosol] → GSH [cytosol] + HCO3- [cytosol] + prostaglandin F1alpha [extracellular] | several | - | SLCO2A1 | -
HMR_6236 | GSH [cytosol] + HCO3- [cytosol] + prostaglandin F2alpha [extracellular] → GSH [extracellular] + HCO3- [extracellular] + prostaglandin F2alpha [cytosol] | several | - | SLCO2A1 | -
(reversible) | GSH [extracellular] + HCO3- [extracellular] + prostaglandin F2alpha [cytosol] → GSH [cytosol] + HCO3- [cytosol] + prostaglandin F2alpha [extracellular] | several | - | SLCO2A1 | -
HMR_6237 | GSH [cytosol] + HCO3- [cytosol] + prostaglandin F2beta [extracellular] → GSH [extracellular] + HCO3- [extracellular] + prostaglandin F2beta [cytosol] | several | - | SLCO2A1 | -
(reversible) | GSH [extracellular] + HCO3- [extracellular] + prostaglandin F2beta [cytosol] → GSH [cytosol] + HCO3- [cytosol] + prostaglandin F2beta [extracellular] | several | - | SLCO2A1 | -
HMR_6238 | GSH [cytosol] + HCO3- [cytosol] + prostaglandin G2 [extracellular] → GSH [extracellular] + HCO3- [extracellular] + prostaglandin G2 [cytosol] | several | - | SLCO2A1 | -
(reversible) | GSH [extracellular] + HCO3- [extracellular] + prostaglandin G2 [cytosol] → GSH [cytosol] + HCO3- [cytosol] + prostaglandin G2 [extracellular] | several | - | SLCO2A1 | -
HMR_6239 | GSH [cytosol] + HCO3- [cytosol] + prostaglandin H2 [extracellular] → GSH [extracellular] + HCO3- [extracellular] + prostaglandin H2 [cytosol] | several | - | SLCO2A1 | -
(reversible) | GSH [extracellular] + HCO3- [extracellular] + prostaglandin H2 [cytosol] → GSH [cytosol] + HCO3- [cytosol] + prostaglandin H2 [extracellular] | several | - | SLCO2A1 | -
HMR_6240 | GSH [cytosol] + HCO3- [cytosol] + prostaglandin I2 [extracellular] → GSH [extracellular] + HCO3- [extracellular] + prostaglandin I2 [cytosol] | several | - | SLCO2A1 | -
(reversible) | GSH [extracellular] + HCO3- [extracellular] + prostaglandin I2 [cytosol] → GSH [cytosol] + HCO3- [cytosol] + prostaglandin I2 [extracellular] | several | - | SLCO2A1 | -
HMR_6198 | HCO3- [cytosol] + prostaglandin F1alpha [extracellular] + S-glutathionyl-ethacrynic acid [cytosol] → HCO3- [extracellular] + prostaglandin F1alpha [cytosol] + S-glutathionyl-ethacrynic acid [extracellular] | several | - | SLCO1B1 | -
HMR_6270 | prostaglandin F1alpha [cytosol] → prostaglandin F1alpha [extracellular] | several | - | - | -
(reversible) | prostaglandin F1alpha [extracellular] → prostaglandin F1alpha [cytosol] | several | - | - | -
HMR_6200 | HCO3- [cytosol] + prostaglandin F2alpha [extracellular] + S-glutathionyl-2-4-dinitrobenzene [cytosol] → HCO3- [extracellular] + prostaglandin F2alpha [cytosol] + S-glutathionyl-2-4-dinitrobenzene [extracellular] | several | - | SLCO1B1 | -
HMR_6201 | HCO3- [cytosol] + prostaglandin F2alpha [extracellular] + S-glutathionyl-ethacrynic acid [cytosol] → HCO3- [extracellular] + prostaglandin F2alpha [cytosol] + S-glutathionyl-ethacrynic acid [extracellular] | several | - | SLCO1B1 | -
HMR_6203 | HCO3- [cytosol] + prostaglandin F2beta [extracellular] + S-glutathionyl-2-4-dinitrobenzene [cytosol] → HCO3- [extracellular] + prostaglandin F2beta [cytosol] + S-glutathionyl-2-4-dinitrobenzene [extracellular] | several | - | SLCO1B1 | -
HMR_6271 | prostaglandin F2beta [cytosol] → prostaglandin F2beta [extracellular] | several | - | - | -
HMR_6204 | HCO3- [cytosol] + prostaglandin F2beta [extracellular] + S-glutathionyl-ethacrynic acid [cytosol] → HCO3- [extracellular] + prostaglandin F2beta [cytosol] + S-glutathionyl-ethacrynic acid [extracellular] | several | - | SLCO1B1 | -
(reversible) | prostaglandin F2beta [extracellular] → prostaglandin F2beta [cytosol] | several | - | - | -
HMR_6206 | HCO3- [cytosol] + prostaglandin G2 [extracellular] + S-glutathionyl-2-4-dinitrobenzene [cytosol] → HCO3- [extracellular] + prostaglandin G2 [cytosol] + S-glutathionyl-2-4-dinitrobenzene [extracellular] | several | - | SLCO1B1 | -
HMR_6272 | prostaglandin G2 [cytosol] → prostaglandin G2 [extracellular] | several | - | - | -
HMR_6207 | HCO3- [cytosol] + prostaglandin G2 [extracellular] + S-glutathionyl-ethacrynic acid [cytosol] → HCO3- [extracellular] + prostaglandin G2 [cytosol] + S-glutathionyl-ethacrynic acid [extracellular] | several | - | SLCO1B1 | -
(reversible) | prostaglandin G2 [extracellular] → prostaglandin G2 [cytosol] | several | - | - | -
HMR_6209 | HCO3- [cytosol] + prostaglandin H2 [extracellular] + S-glutathionyl-2-4-dinitrobenzene [cytosol] → HCO3- [extracellular] + prostaglandin H2 [cytosol] + S-glutathionyl-2-4-dinitrobenzene [extracellular] | several | - | SLCO1B1 | -
HMR_6273 | prostaglandin H2 [cytosol] → prostaglandin H2 [extracellular] | several | - | - | -
HMR_6210 | HCO3- [cytosol] + prostaglandin H2 [extracellular] + S-glutathionyl-ethacrynic acid [cytosol] → HCO3- [extracellular] + prostaglandin H2 [cytosol] + S-glutathionyl-ethacrynic acid [extracellular] | several | - | SLCO1B1 | -
HMR_8936 | HCO3- [cytosol] + prostaglandin H2 [extracellular] → HCO3- [extracellular] + prostaglandin H2 [cytosol] | several | - | - | -
(reversible) | prostaglandin H2 [extracellular] → prostaglandin H2 [cytosol] | several | - | - | -
HMR_6211 | glutathionyl-leukotriene C4 [cytosol] + HCO3- [cytosol] + prostaglandin I2 [extracellular] → glutathionyl-leukotriene C4 [extracellular] + HCO3- [extracellular] + prostaglandin I2 [cytosol] | several | - | SLCO1B1 | -
HMR_6274 | prostaglandin I2 [cytosol] → prostaglandin I2 [extracellular] | several | - | - | -
HMR_6212 | HCO3- [cytosol] + prostaglandin I2 [extracellular] + S-glutathionyl-2-4-dinitrobenzene [cytosol] → HCO3- [extracellular] + prostaglandin I2 [cytosol] + S-glutathionyl-2-4-dinitrobenzene [extracellular] | several | - | SLCO1B1 | -
HMR_6213 | HCO3- [cytosol] + prostaglandin I2 [extracellular] + S-glutathionyl-ethacrynic acid [cytosol] → HCO3- [extracellular] + prostaglandin I2 [cytosol] + S-glutathionyl-ethacrynic acid [extracellular] | several | - | SLCO1B1 | -
HMR_8937 | HCO3- [cytosol] + prostaglandin I2 [extracellular] → HCO3- [extracellular] + prostaglandin I2 [cytosol] | several | - | - | -
(reversible) | prostaglandin I2 [extracellular] → prostaglandin I2 [cytosol] | several | - | - | -
HMR_6525 | chloride [extracellular] + HCO3- [cytosol] → chloride [cytosol] + HCO3- [extracellular] | several | - | (SLC4A1) or (CELSR3) or (SLC26A4) or (SLC26A3) or (SLC4A9) or (SLC4A3) or (SLC4A2) | -
HMR_5990 | chloride [cytosol] + K+ [cytosol] → chloride [extracellular] + K+ [extracellular] | several | - | (SLC12A7) or (SLC12A4) or (SLC12A5) or (SLC12A6) | -
HMR_4956 | 2 chloride [extracellular] + K+ [extracellular] + Na+ [extracellular] → 2 chloride [cytosol] + K+ [cytosol] + Na+ [cytosol] | several | - | (SLC12A2) or (SLC12A1) | -
HMR_5454 | chloride [extracellular] + 2 Na+ [extracellular] + taurine [extracellular] → chloride [cytosol] + 2 Na+ [cytosol] + taurine [cytosol] | several | - | SLC6A6 | -
HMR_5455 | chloride [extracellular] + glycine [extracellular] + 2 Na+ [extracellular] → chloride [cytosol] + glycine [cytosol] + 2 Na+ [cytosol] | several | - | (ENSG00000087916) or (SLC6A9) | -
HMR_5460 | glycine [cytosol] + serine [extracellular] → glycine [extracellular] + serine [cytosol] | several | - | (SLC7A5) or (SLC7A10) or (SLC3A2) | -
HMR_5076 | glycine [extracellular] → glycine [cytosol] | several | - | (SLC7A2) or (SLC7A8) or (SLC7A5) or (SLC36A1) or (SLC7A10) or (SLC7A1) or (SLC43A1) or (SLC7A7) or (SLC6A18) or (SLC7A3) or (SLC43A2) or (SLC3A2) | -
HMR_5461 | glycine [cytosol] + methionine [extracellular] → glycine [extracellular] + methionine [cytosol] | several | - | SLC7A5 | -
HMR_5320 | glycine [extracellular] + Na+ [extracellular] → glycine [cytosol] + Na+ [cytosol] | several | - | (ENSG00000087916) or (SLC38A1) or (SLC38A2) or (SLC38A4) or (SLC6A19) | -
HMR_5462 | glycine [cytosol] + tryptophan [extracellular] → glycine [extracellular] + tryptophan [cytosol] | several | - | SLC7A5 | -
HMR_5457 | chloride [extracellular] + glycine [extracellular] + 3 Na+ [extracellular] → chloride [cytosol] + glycine [cytosol] + 3 Na+ [cytosol] | several | - | SLC6A5 | -
HMR_5463 | glycine [cytosol] + phenylalanine [extracellular] → glycine [extracellular] + phenylalanine [cytosol] | several | - | SLC7A5 | -
HMR_5458 | alanine [cytosol] + glycine [extracellular] → alanine [extracellular] + glycine [cytosol] | several | - | (SLC7A5) or (SLC7A10) or (SLC3A2) | -
HMR_5077 | alanine [extracellular] → alanine [cytosol] | several | - | (SLC7A2) or (SLC7A8) or (SLC7A5) or (SLC36A1) or (SLC7A10) or (SLC7A1) or (SLC43A1) or (SLC7A7) or (SLC7A3) or (SLC43A2) or (SLC3A2) | -
HMR_5473 | alanine [cytosol] + glutamine [extracellular] → alanine [extracellular] + glutamine [cytosol] | several | - | (SLC7A5) or (SLC7A10) or (SLC3A2) | -
HMR_5305 | alanine [extracellular] + Na+ [extracellular] → alanine [cytosol] + Na+ [cytosol] | several | - | (SLC7A2) or (SLC6A15) or (ENSG00000087916) or (SLC1A5) or (SLC38A1) or (SLC1A4) or (SLC38A2) or (SLC38A4) or (SLC7A1) or (SLC7A3) or (SLC6A19) | -
HMR_5474 | alanine [cytosol] + serine [extracellular] → alanine [extracellular] + serine [cytosol] | several | - | SLC7A5 | -
HMR_5307 | alanine [extracellular] + H+ [cytosol] + 2 Na+ [extracellular] → alanine [cytosol] + H+ [extracellular] + 2 Na+ [cytosol] | several | - | (SLC38A5) or (SLC38A3) | -
HMR_5475 | alanine [cytosol] + methionine [extracellular] → alanine [extracellular] + methionine [cytosol] | several | - | SLC7A5 | -
HMR_5602 | alanine [extracellular] + glycine [cytosol] + Na+ [extracellular] → alanine [cytosol] + glycine [extracellular] + Na+ [cytosol] | several | - | (SLC7A6) or (SLC7A5) | -
HMR_5476 | alanine [cytosol] + tryptophan [extracellular] → alanine [extracellular] + tryptophan [cytosol] | several | - | SLC7A5 | -
HMR_5603 | alanine [extracellular] + glutamine [cytosol] + Na+ [extracellular] → alanine [cytosol] + glutamine [extracellular] + Na+ [cytosol] | several | - | (SLC7A6) or (SLC1A5) | -
HMR_5477 | alanine [cytosol] + phenylalanine [extracellular] → alanine [extracellular] + phenylalanine [cytosol] | several | - | SLC7A5 | -
HMR_5604 | alanine [extracellular] + Na+ [extracellular] + serine [cytosol] → alanine [cytosol] + Na+ [cytosol] + serine [extracellular] | several | - | (SLC7A6) or (SLC1A5) or (SLC1A4) | -
HMR_5478 | alanine [cytosol] + tyrosine [extracellular] → alanine [extracellular] + tyrosine [cytosol] | several | - | SLC7A5 | -
HMR_5605 | alanine [extracellular] + methionine [cytosol] + Na+ [extracellular] → alanine [cytosol] + methionine [extracellular] + Na+ [cytosol] | several | - | (SLC7A6) or (SLC7A5) | -
HMR_5479 | alanine [cytosol] + cysteine [extracellular] → alanine [extracellular] + cysteine [cytosol] | several | - | SLC7A5 | -
HMR_5606 | alanine [extracellular] + Na+ [extracellular] + tryptophan [cytosol] → alanine [cytosol] + Na+ [cytosol] + tryptophan [extracellular] | several | - | (SLC7A6) or (SLC7A5) | -
HMR_5480 | alanine [cytosol] + leucine [extracellular] → alanine [extracellular] + leucine [cytosol] | several | - | SLC7A5 | -
HMR_5607 | alanine [extracellular] + Na+ [extracellular] + phenylalanine [cytosol] → alanine [cytosol] + Na+ [cytosol] + phenylalanine [extracellular] | several | - | (SLC7A6) or (SLC7A5) | -
HMR_5481 | alanine [cytosol] + proline [extracellular] → alanine [extracellular] + proline [cytosol] | several | - | SLC7A5 | -
HMR_5608 | alanine [extracellular] + Na+ [extracellular] + tyrosine [cytosol] → alanine [cytosol] + Na+ [cytosol] + tyrosine [extracellular] | several | - | (SLC7A6) or (SLC7A5) | -
HMR_5482 | alanine [cytosol] + asparagine [extracellular] → alanine [extracellular] + asparagine [cytosol] | several | - | SLC7A5 | -
HMR_5609 | alanine [extracellular] + cysteine [cytosol] + Na+ [extracellular] → alanine [cytosol] + cysteine [extracellular] + Na+ [cytosol] | several | - | (SLC7A6) or (SLC1A5) or (SLC1A4) | -
HMR_5483 | alanine [cytosol] + valine [extracellular] → alanine [extracellular] + valine [cytosol] | several | - | SLC7A5 | -
HMR_5610 | alanine [extracellular] + leucine [cytosol] + Na+ [extracellular] → alanine [cytosol] + leucine [extracellular] + Na+ [cytosol] | several | - | (SLC7A6) or (SLC7A5) | -
HMR_5484 | alanine [cytosol] + threonine [extracellular] → alanine [extracellular] + threonine [cytosol] | several | - | SLC7A5 | -
HMR_5611 | alanine [extracellular] + Na+ [extracellular] + proline [cytosol] → alanine [cytosol] + Na+ [cytosol] + proline [extracellular] | several | - | (SLC7A6) or (SLC7A5) | -
HMR_5485 | alanine [cytosol] + homoserine [extracellular] → alanine [extracellular] + homoserine [cytosol] | several | - | SLC7A5 | -
HMR_5612 | alanine [extracellular] + asparagine [cytosol] + Na+ [extracellular] → alanine [cytosol] + asparagine [extracellular] + Na+ [cytosol] | several | - | (SLC7A6) or (SLC1A5) | -
HMR_5486 | alanine [cytosol] + isoleucine [extracellular] → alanine [extracellular] + isoleucine [cytosol] | several | - | SLC7A5 | -
HMR_5613 | alanine [extracellular] + Na+ [extracellular] + valine [cytosol] → alanine [cytosol] + Na+ [cytosol] + valine [extracellular] | several | - | (SLC7A6) or (SLC7A5) | -
HMR_5587 | alanine [cytosol] + glycine [extracellular] + Na+ [extracellular] → alanine [extracellular] + glycine [cytosol] + Na+ [cytosol] | several | - | (SLC7A6) or (SLC7A5) | -
HMR_5614 | alanine [extracellular] + Na+ [extracellular] + threonine [cytosol] → alanine [cytosol] + Na+ [cytosol] + threonine [extracellular] | several | - | (SLC7A6) or (SLC1A5) or (SLC1A4) | -
HMR_5618 | alanine [cytosol] + glutamine [extracellular] + Na+ [extracellular] → alanine [extracellular] + glutamine [cytosol] + Na+ [cytosol] | several | - | (SLC7A6) or (SLC1A5) | -
HMR_5615 | alanine [extracellular] + homoserine [cytosol] + Na+ [extracellular] → alanine [cytosol] + homoserine [extracellular] + Na+ [cytosol] | several | - | (SLC7A6) or (SLC7A5) | -
HMR_5633 | alanine [cytosol] + Na+ [extracellular] + serine [extracellular] → alanine [extracellular] + Na+ [cytosol] + serine [cytosol] | several | - | (SLC7A6) or (SLC1A5) or (SLC1A4) | -
HMR_5616 | alanine [extracellular] + isoleucine [cytosol] + Na+ [extracellular] → alanine [cytosol] + isoleucine [extracellular] + Na+ [cytosol] | several | - | (SLC7A6) or (SLC7A5) | -
HMR_5648 | alanine [cytosol] + methionine [extracellular] + Na+ [extracellular] → alanine [extracellular] + methionine [cytosol] + Na+ [cytosol] | several | - | (SLC7A6) or (SLC7A5) | -
HMR_5832 | alanine [extracellular] + lysine [cytosol] + Na+ [extracellular] → alanine [cytosol] + lysine [extracellular] + Na+ [cytosol] | several | - | SLC7A6 | -
HMR_5663 | alanine [cytosol] + Na+ [extracellular] + tryptophan [extracellular] → alanine [extracellular] + Na+ [cytosol] + tryptophan [cytosol] | several | - | (SLC7A6) or (SLC7A5) | -
HMR_5833 | alanine [extracellular] + arginine [cytosol] + Na+ [extracellular] → alanine [cytosol] + arginine [extracellular] + Na+ [cytosol] | several | - | SLC7A6 | -
HMR_5678 | alanine [cytosol] + Na+ [extracellular] + phenylalanine [extracellular] → alanine [extracellular] + Na+ [cytosol] + phenylalanine [cytosol] | several | - | SLC7A6 | -

Subsystem: Transport, extracellular